Pathway: Biosynthesis of secondary metabolites - Salinimonas iocasae (part 1 of 3)
KEGG pathway salk01110
Organism: Salinimonas iocasae (Prokaryotes > Bacteria > other Gammaproteobacteria > Salinimonas)
The steps and any description are KEGG's general ones. This genome's genes are matched to them by orthology.
Class: Pathway map

Valine/isoleucine biosynthesis, pyruvate => valine / 2-oxobutanoate => isoleucine (module M00019, complete in this genome)
1. Pyruvate <=> (S)-2-Acetolactate. (S)-2-Acetolactate + CO2 <=> 2 Pyruvate (R00226, EC 2.2.1.6). Catalysed by acetolactate synthase I/II/III large subunit: FBQ74_01700, FBQ74_15375; acetolactate synthase I/III small subunit: ilvN (FBQ74_15370).
2. (S)-2-Acetolactate <=> 3-Hydroxy-3-methyl-2-oxobutanoic acid (R05071, EC 1.1.1.86). Catalysed by ketol-acid reductoisomerase: ilvC (FBQ74_16905).
3. 3-Hydroxy-3-methyl-2-oxobutanoic acid <=> (R)-2,3-Dihydroxy-3-methylbutanoate. (R)-2,3-Dihydroxy-3-methylbutanoate + NADP+ <=> 3-Hydroxy-3-methyl-2-oxobutanoic acid + NADPH + H+ (R04440, EC 1.1.1.86). Catalysed by ketol-acid reductoisomerase: ilvC.
  Alternative to steps 2-3: (S)-2-Acetolactate => (R)-2,3-Dihydroxy-3-methylbutanoate. (R)-2,3-Dihydroxy-3-methylbutanoate + NADP+ <=> (S)-2-Acetolactate + NADPH + H+ (R04439, EC 1.1.1.86). Catalysed by ketol-acid reductoisomerase: ilvC.
4. (R)-2,3-Dihydroxy-3-methylbutanoate <=> 3-Methyl-2-oxobutanoic acid. (R)-2,3-Dihydroxy-3-methylbutanoate <=> 3-Methyl-2-oxobutanoic acid + H2O (R04441, EC 4.2.1.9). Catalysed by dihydroxy-acid dehydratase: ilvD (FBQ74_16880).
5. 3-Methyl-2-oxobutanoic acid <=> L-Valine. L-Valine + 2-Oxoglutarate <=> 3-Methyl-2-oxobutanoic acid + L-Glutamate (R01214, EC 2.6.1.42). Catalysed by branched-chain amino acid aminotransferase: FBQ74_16885.
6. New starting compound: 2-Oxobutanoate <=> (S)-2-Aceto-2-hydroxybutanoate. Pyruvate + 2-Oxobutanoate <=> (S)-2-Aceto-2-hydroxybutanoate + CO2 (R08648, EC 2.2.1.6). Catalysed by acetolactate synthase I/II/III large subunit: FBQ74_01700, FBQ74_15375; acetolactate synthase I/III small subunit: ilvN.
7. (S)-2-Aceto-2-hydroxybutanoate <=> (R)-3-Hydroxy-3-methyl-2-oxopentanoate (R05069, EC 1.1.1.86). Catalysed by ketol-acid reductoisomerase: ilvC.
8. (R)-3-Hydroxy-3-methyl-2-oxopentanoate <=> (R)-2,3-Dihydroxy-3-methylpentanoate. (R)-2,3-Dihydroxy-3-methylpentanoate + NADP+ <=> (R)-3-Hydroxy-3-methyl-2-oxopentanoate + NADPH + H+ (R05068, EC 1.1.1.86). Catalysed by ketol-acid reductoisomerase: ilvC.
9. (R)-2,3-Dihydroxy-3-methylpentanoate <=> (S)-3-Methyl-2-oxopentanoic acid. (R)-2,3-Dihydroxy-3-methylpentanoate <=> (S)-3-Methyl-2-oxopentanoic acid + H2O (R05070, EC 4.2.1.9). Catalysed by dihydroxy-acid dehydratase: ilvD.
10. (S)-3-Methyl-2-oxopentanoic acid <=> L-Isoleucine. L-Isoleucine + 2-Oxoglutarate <=> (S)-3-Methyl-2-oxopentanoic acid + L-Glutamate (R02199, EC 2.6.1.42). Catalysed by branched-chain amino acid aminotransferase: FBQ74_16885.

Histidine biosynthesis, PRPP => histidine (module M00026, complete in this genome)
1. 5-Phospho-alpha-D-ribose 1-diphosphate <=> 1-(5-Phospho-D-ribosyl)-ATP. 1-(5-Phospho-D-ribosyl)-ATP + Diphosphate <=> ATP + 5-Phospho-alpha-D-ribose 1-diphosphate (R01071, EC 2.4.2.17). Catalysed by ATP phosphoribosyltransferase: hisG (FBQ74_06170).
2. 1-(5-Phospho-D-ribosyl)-ATP <=> Phosphoribosyl-AMP. 1-(5-Phospho-D-ribosyl)-ATP + H2O <=> Phosphoribosyl-AMP + Diphosphate (R04035, EC 3.6.1.31). Catalysed by phosphoribosyl-AMP cyclohydrolase / phosphoribosyl-ATP pyrophosphohydrolase: FBQ74_06135.
3. Phosphoribosyl-AMP <=> 5-(5-Phospho-D-ribosylaminoformimino)-1-(5-phosphoribosyl)-imidazole-4-carboxamide. Phosphoribosyl-AMP + H2O <=> 5-(5-Phospho-D-ribosylaminoformimino)-1-(5-phosphoribosyl)-imidazole-4-carboxamide (R04037, EC 3.5.4.19). Catalysed by phosphoribosyl-AMP cyclohydrolase / phosphoribosyl-ATP pyrophosphohydrolase: FBQ74_06135.
4. 5-(5-Phospho-D-ribosylaminoformimino)-1-(5-phosphoribosyl)-imidazole-4-carboxamide <=> N-(5'-Phospho-D-1'-ribulosylformimino)-5-amino-1-(5''-phospho-D-ribosyl)-4-imidazolecarboxamide (R04640, EC 5.3.1.16). Catalysed by phosphoribosylformimino-5-aminoimidazole carboxamide ribotide isomerase: hisA (FBQ74_06145).
5. N-(5'-Phospho-D-1'-ribulosylformimino)-5-amino-1-(5''-phospho-D-ribosyl)-4-imidazolecarboxamide <=> D-erythro-1-(Imidazol-4-yl)glycerol 3-phosphate. N-(5'-Phospho-D-1'-ribulosylformimino)-5-amino-1-(5''-phospho-D-ribosyl)-4-imidazolecarboxamide + L-Glutamine <=> D-erythro-1-(Imidazol-4-yl)glycerol 3-phosphate + 1-(5'-Phosphoribosyl)-5-amino-4-imidazolecarboxamide + L-Glutamate (R04558, EC 4.3.2.10). Catalysed by imidazole glycerol-phosphate synthase subunit HisF: hisF (FBQ74_06140); imidazole glycerol-phosphate synthase subunit HisH: hisH (FBQ74_06150).
6. D-erythro-1-(Imidazol-4-yl)glycerol 3-phosphate <=> 3-(Imidazol-4-yl)-2-oxopropyl phosphate. D-erythro-1-(Imidazol-4-yl)glycerol 3-phosphate <=> 3-(Imidazol-4-yl)-2-oxopropyl phosphate + H2O (R03457, EC 4.2.1.19). Catalysed by imidazoleglycerol-phosphate dehydratase / histidinol-phosphatase: hisB (FBQ74_06155).
7. 3-(Imidazol-4-yl)-2-oxopropyl phosphate <=> L-Histidinol phosphate. L-Histidinol phosphate + 2-Oxoglutarate <=> 3-(Imidazol-4-yl)-2-oxopropyl phosphate + L-Glutamate (R03243, EC 2.6.1.9). Catalysed by histidinol-phosphate aminotransferase: hisC (FBQ74_06160).
8. L-Histidinol phosphate <=> L-Histidinol. L-Histidinol phosphate + H2O <=> L-Histidinol + Orthophosphate (R03013, EC 3.1.3.15). Catalysed by imidazoleglycerol-phosphate dehydratase / histidinol-phosphatase: hisB.
9. L-Histidinol <=> L-Histidinal. L-Histidinol + NAD+ <=> L-Histidinal + NADH + H+ (R03012, EC 1.1.1.23). Catalysed by histidinol dehydrogenase: hisD (FBQ74_06165).
10. L-Histidinal <=> L-Histidine. L-Histidinal + H2O + NAD+ <=> L-Histidine + NADH + H+ (R01163, EC 1.1.1.23). Catalysed by histidinol dehydrogenase: hisD.

Heme biosynthesis, plants and bacteria, glutamate => heme (module M00121, complete in this genome)
1. L-Glutamate <=> L-Glutamyl-tRNA(Glu). tRNA(Glu) + L-Glutamate + ATP <=> L-Glutamyl-tRNA(Glu) + Diphosphate + AMP (R05578, EC 6.1.1.17). Catalysed by glutamyl-tRNA synthetase: gltX (FBQ74_11275).
2. L-Glutamyl-tRNA(Glu) <=> (S)-4-Amino-5-oxopentanoate. L-Glutamyl-tRNA(Glu) + NADPH + H+ <=> (S)-4-Amino-5-oxopentanoate + tRNA(Glu) + NADP+ (R04109, EC 1.2.1.70). Catalysed by glutamyl-tRNA reductase: FBQ74_10695.
3. (S)-4-Amino-5-oxopentanoate <=> 5-Aminolevulinate. 5-Aminolevulinate <=> (S)-4-Amino-5-oxopentanoate (R02272, EC 5.4.3.8). Catalysed by glutamate-1-semialdehyde 2,1-aminomutase: hemL (FBQ74_15715).
4. 5-Aminolevulinate <=> Porphobilinogen. 2 5-Aminolevulinate <=> Porphobilinogen + 2 H2O (R00036, EC 4.2.1.24). Catalysed by porphobilinogen synthase: hemB (FBQ74_15330).
5. Porphobilinogen <=> Hydroxymethylbilane. 4 Porphobilinogen + H2O <=> Hydroxymethylbilane + 4 Ammonia (R00084, EC 2.5.1.61). Catalysed by hydroxymethylbilane synthase: hemC (FBQ74_00640).
6. Hydroxymethylbilane <=> Uroporphyrinogen III. Hydroxymethylbilane <=> Uroporphyrinogen III + H2O (R03165, EC 4.2.1.75). Catalysed by uroporphyrinogen-III synthase: FBQ74_00635.
7. Uroporphyrinogen III <=> Coproporphyrinogen III. Uroporphyrinogen III <=> Coproporphyrinogen III + 4 CO2 (R03197, EC 4.1.1.37). Catalysed by uroporphyrinogen decarboxylase: hemE (FBQ74_01620).
8. Coproporphyrinogen III <=> Protoporphyrinogen IX. Coproporphyrinogen III + Oxygen <=> Protoporphyrinogen IX + 2 CO2 + 2 H2O (R03220, EC 1.3.3.3). Catalysed by coproporphyrinogen III oxidase: hemF (FBQ74_00135). Alternatively: Coproporphyrinogen III + 2 S-Adenosyl-L-methionine <=> Protoporphyrinogen IX + 2 CO2 + 2 L-Methionine + 2 5'-Deoxyadenosine (R06895, EC 1.3.98.3). Catalysed by oxygen-independent coproporphyrinogen III oxidase: hemN (FBQ74_06990).
9. Protoporphyrinogen IX => Protoporphyrin. Protoporphyrinogen IX + 3 Acceptor <=> Protoporphyrin + 3 Reduced acceptor (R12605, EC 1.3.99.-). Catalysed by protoporphyrinogen IX oxidase: hemJ (FBQ74_03965).
10. Protoporphyrin <=> Heme. Protoporphyrin + Fe2+ <=> Heme + 2 H+ (R00310, EC 4.98.1.1). Catalysed by protoporphyrin/coproporphyrin ferrochelatase: FBQ74_01690.

Riboflavin biosynthesis, plants and bacteria, GTP => riboflavin/FMN/FAD (module M00125, complete in this genome)
1. GTP <=> 2,5-Diamino-6-(5-phospho-D-ribosylamino)pyrimidin-4(3H)-one. GTP + 4 H2O <=> Formate + 2,5-Diamino-6-(5-phospho-D-ribosylamino)pyrimidin-4(3H)-one + 2 Orthophosphate (R00425, EC 3.5.4.25). Catalysed by GTP cyclohydrolase II: ribA (FBQ74_00785); 3,4-dihydroxy 2-butanone 4-phosphate synthase / GTP cyclohydrolase II: ribB (FBQ74_05875).
2. 2,5-Diamino-6-(5-phospho-D-ribosylamino)pyrimidin-4(3H)-one <=> 5-Amino-6-(5'-phosphoribosylamino)uracil. 2,5-Diamino-6-(5-phospho-D-ribosylamino)pyrimidin-4(3H)-one + H2O <=> 5-Amino-6-(5'-phosphoribosylamino)uracil + Ammonia (R03459, EC 3.5.4.26). Catalysed by diaminohydroxyphosphoribosylaminopyrimidine deaminase / 5-amino-6-(5-phosphoribosylamino)uracil reductase: ribD (FBQ74_05865).
3. 5-Amino-6-(5'-phosphoribosylamino)uracil <=> 5-Amino-6-(5'-phospho-D-ribitylamino)uracil. 5-Amino-6-(5'-phospho-D-ribitylamino)uracil + NADP+ <=> 5-Amino-6-(5'-phosphoribosylamino)uracil + NADPH + H+ (R03458, EC 1.1.1.193). Catalysed by diaminohydroxyphosphoribosylaminopyrimidine deaminase / 5-amino-6-(5-phosphoribosylamino)uracil reductase: ribD.
4. 5-Amino-6-(5'-phospho-D-ribitylamino)uracil <=> 5-Amino-6-(1-D-ribitylamino)uracil. 5-Amino-6-(5'-phospho-D-ribitylamino)uracil + H2O <=> 5-Amino-6-(1-D-ribitylamino)uracil + Orthophosphate (R07280, EC 3.1.3.104). Catalysed by FMN hydrolase / 5-amino-6-(5-phospho-D-ribitylamino)uracil phosphatase: FBQ74_00845.
5. New starting compound: D-Ribulose 5-phosphate <=> L-3,4-Dihydroxybutan-2-one 4-phosphate. D-Ribulose 5-phosphate <=> L-3,4-Dihydroxybutan-2-one 4-phosphate + Formate (R07281, EC 4.1.99.12). Catalysed by 3,4-dihydroxy 2-butanone 4-phosphate synthase / GTP cyclohydrolase II: ribB.
6. 5-Amino-6-(1-D-ribitylamino)uracil + L-3,4-Dihydroxybutan-2-one 4-phosphate <=> 6,7-Dimethyl-8-(D-ribityl)lumazine. 5-Amino-6-(1-D-ribitylamino)uracil + L-3,4-Dihydroxybutan-2-one 4-phosphate <=> 6,7-Dimethyl-8-(D-ribityl)lumazine + 2 H2O + Orthophosphate (R04457, EC 2.5.1.78). Catalysed by 6,7-dimethyl-8-ribityllumazine synthase: ribE (FBQ74_05880).
7. 6,7-Dimethyl-8-(D-ribityl)lumazine <=> Riboflavin. 2 6,7-Dimethyl-8-(D-ribityl)lumazine <=> Riboflavin + 5-Amino-6-(1-D-ribitylamino)uracil (R00066, EC 2.5.1.9). Catalysed by riboflavin synthase: FBQ74_05870.
8. Riboflavin <=> FMN. ATP + Riboflavin <=> ADP + FMN (R00549, EC 2.7.1.26). Catalysed by riboflavin kinase / FMN adenylyltransferase: ribF (FBQ74_05680).
9. FMN <=> FAD. ATP + FMN <=> Diphosphate + FAD (R00161, EC 2.7.7.2). Catalysed by riboflavin kinase / FMN adenylyltransferase: ribF.

Ubiquinone biosynthesis, prokaryotes, chorismate (+ polyprenyl-PP) => ubiquinol (module M00117, complete in this genome)
1. Chorismate <=> 4-Hydroxybenzoate. 4-Hydroxybenzoate + Pyruvate <=> Chorismate (R01302, EC 4.1.3.40). Catalysed by chorismate lyase: FBQ74_00350.
2. 4-Hydroxybenzoate + all-trans-Polyprenyl diphosphate <=> 4-Hydroxy-3-polyprenylbenzoate. all-trans-Polyprenyl diphosphate + 4-Hydroxybenzoate <=> 4-Hydroxy-3-polyprenylbenzoate + Diphosphate (R05000, EC 2.5.1.39). Catalysed by 4-hydroxybenzoate polyprenyltransferase: FBQ74_00355.
3. 4-Hydroxy-3-polyprenylbenzoate <=> 2-Polyprenylphenol. 2-Polyprenylphenol + CO2 <=> 4-Hydroxy-3-polyprenylbenzoate (R04985, EC 4.1.1.98). Catalysed by 4-hydroxy-3-polyprenylbenzoate decarboxylase: ubiD (FBQ74_02310); flavin prenyltransferase: FBQ74_00890.
4. 2-Polyprenylphenol <=> 2-Polyprenyl-6-hydroxyphenol. 2-Polyprenylphenol + NADPH + H+ + Oxygen <=> 2-Polyprenyl-6-hydroxyphenol + NADP+ + H2O (R08768, EC 1.14.13.240). Catalysed by 2-polyprenylphenol 6-hydroxylase: FBQ74_04630.
5. 2-Polyprenyl-6-hydroxyphenol <=> 2-Polyprenyl-6-methoxyphenol. 2-Polyprenyl-6-hydroxyphenol + S-Adenosyl-L-methionine <=> 2-Polyprenyl-6-methoxyphenol + S-Adenosyl-L-homocysteine (R08769, EC 2.1.1.222). Catalysed by 2-polyprenyl-6-hydroxyphenyl methylase / 3-demethylubiquinone-9 3-methyltransferase: ubiG (FBQ74_01715), ubiG (FBQ74_07825).
6. 2-Polyprenyl-6-methoxyphenol <=> 2-Methoxy-6-all-trans-polyprenyl-1,4-benzoquinol. 2-Polyprenyl-6-methoxyphenol + Oxygen <=> 2-Methoxy-6-all-trans-polyprenyl-1,4-benzoquinol + H2O (R12658, EC 1.14.13.-). Catalysed by 2-octaprenyl-6-methoxyphenol hydroxylase: ubiH (FBQ74_04625).
7. 2-Methoxy-6-all-trans-polyprenyl-1,4-benzoquinol <=> 5-Methoxy-2-methyl-3-(all-trans-polyprenyl)benzene-1,4-diol. S-Adenosyl-L-methionine + 2-Methoxy-6-all-trans-polyprenyl-1,4-benzoquinol <=> S-Adenosyl-L-homocysteine + 5-Methoxy-2-methyl-3-(all-trans-polyprenyl)benzene-1,4-diol (R09737, EC 2.1.1.201). Catalysed by demethylmenaquinone methyltransferase / 2-methoxy-6-polyprenyl-1,4-benzoquinol methylase: ubiE (FBQ74_02210).
8. 5-Methoxy-2-methyl-3-(all-trans-polyprenyl)benzene-1,4-diol <=> 3-Demethylubiquinol. 5-Methoxy-2-methyl-3-(all-trans-polyprenyl)benzene-1,4-diol + Reduced acceptor + Oxygen <=> 3-Demethylubiquinol + Acceptor + H2O (R12067, EC 1.14.99.60). Catalysed by 3-demethoxyubiquinol 3-hydroxylase: ubiF (FBQ74_10805).
9. 3-Demethylubiquinol <=> Ubiquinol. S-Adenosyl-L-methionine + 3-Demethylubiquinol <=> S-Adenosyl-L-homocysteine + Ubiquinol (R12657, EC 2.1.1.64). Catalysed by 2-polyprenyl-6-hydroxyphenyl methylase / 3-demethylubiquinone-9 3-methyltransferase: ubiG.

Siroheme biosynthesis, glutamyl-tRNA => siroheme (module M00846, complete in this genome)
1. L-Glutamyl-tRNA(Glu) <=> (S)-4-Amino-5-oxopentanoate. Reaction R04109 (FBQ74_10695), as in step 2 of module M00121.
2. (S)-4-Amino-5-oxopentanoate <=> 5-Aminolevulinate. Reaction R02272 (hemL), as in step 3 of module M00121.
3. 5-Aminolevulinate <=> Porphobilinogen. Reaction R00036 (hemB), as in step 4 of module M00121.
4. Porphobilinogen <=> Hydroxymethylbilane. Reaction R00084 (hemC), as in step 5 of module M00121.
5. Hydroxymethylbilane <=> Uroporphyrinogen III. Reaction R03165 (FBQ74_00635), as in step 6 of module M00121.
6. Uroporphyrinogen III <=> Precorrin 2. 2 S-Adenosyl-L-methionine + Uroporphyrinogen III <=> 2 S-Adenosyl-L-homocysteine + Precorrin 2 (R03194, EC 2.1.1.107). Catalysed by uroporphyrin-III C-methyltransferase / precorrin-2 dehydrogenase / sirohydrochlorin ferrochelatase: cobA (FBQ74_14630); uroporphyrin-III C-methyltransferase: FBQ74_00630.
7. Precorrin 2 <=> Sirohydrochlorin. Precorrin 2 + NAD+ <=> Sirohydrochlorin + NADH + H+ (R03947, EC 1.3.1.76). Catalysed by uroporphyrin-III C-methyltransferase / precorrin-2 dehydrogenase / sirohydrochlorin ferrochelatase: cobA.
8. Sirohydrochlorin <=> Siroheme. Siroheme + 2 H+ <=> Fe2+ + Sirohydrochlorin (R02864, EC 4.99.1.4). Catalysed by uroporphyrin-III C-methyltransferase / precorrin-2 dehydrogenase / sirohydrochlorin ferrochelatase: cobA.

Shikimate pathway, phosphoenolpyruvate + erythrose-4P => chorismate (module M00022, complete in this genome)
1. Phosphoenolpyruvate + D-Erythrose 4-phosphate <=> 2-Dehydro-3-deoxy-D-arabino-heptonate 7-phosphate. Phosphoenolpyruvate + D-Erythrose 4-phosphate + H2O <=> 2-Dehydro-3-deoxy-D-arabino-heptonate 7-phosphate + Orthophosphate (R01826, EC 2.5.1.54). Catalysed by 3-deoxy-7-phosphoheptulonate synthase: FBQ74_11330, FBQ74_11670.
2. 2-Dehydro-3-deoxy-D-arabino-heptonate 7-phosphate <=> 3-Dehydroquinate. 2-Dehydro-3-deoxy-D-arabino-heptonate 7-phosphate <=> 3-Dehydroquinate + Orthophosphate (R03083, EC 4.2.3.4). Catalysed by 3-dehydroquinate synthase: aroB (FBQ74_15615).
3. 3-Dehydroquinate <=> 3-Dehydroshikimate. 3-Dehydroquinate <=> 3-Dehydroshikimate + H2O (R03084, EC 4.2.1.10). Catalysed by 3-dehydroquinate dehydratase II: aroQ (FBQ74_16385).
4. 3-Dehydroshikimate <=> Shikimate. Shikimate + NADP+ <=> 3-Dehydroshikimate + NADPH + H+ (R02413, EC 1.1.1.25). Catalysed by shikimate dehydrogenase: aroE (FBQ74_00150).
5. Shikimate <=> Shikimate 3-phosphate. ATP + Shikimate <=> ADP + Shikimate 3-phosphate (R02412, EC 2.7.1.71). Catalysed by shikimate kinase: aroK (FBQ74_15610).
6. Shikimate 3-phosphate <=> 5-O-(1-Carboxyvinyl)-3-phosphoshikimate. Phosphoenolpyruvate + Shikimate 3-phosphate <=> Orthophosphate + 5-O-(1-Carboxyvinyl)-3-phosphoshikimate (R03460, EC 2.5.1.19). Catalysed by 3-phosphoshikimate 1-carboxyvinyltransferase: aroA (FBQ74_07840).
7. 5-O-(1-Carboxyvinyl)-3-phosphoshikimate <=> Chorismate. 5-O-(1-Carboxyvinyl)-3-phosphoshikimate <=> Chorismate + Orthophosphate (R01714, EC 4.2.3.5). Catalysed by chorismate synthase: aroC (FBQ74_12080).

Tryptophan biosynthesis, chorismate => tryptophan (module M00023, complete in this genome)
1. Chorismate <=> Anthranilate. Chorismate + Ammonia <=> Anthranilate + Pyruvate + H2O (R00985, EC 4.1.3.27). Catalysed by anthranilate synthase component I: FBQ74_11135; anthranilate synthase component II: FBQ74_11140. Alternatively: Chorismate + L-Glutamine <=> Anthranilate + Pyruvate + L-Glutamate (R00986, EC 4.1.3.27). Catalysed by anthranilate synthase component I: FBQ74_11135; anthranilate synthase component II: FBQ74_11140.
2. Anthranilate <=> N-(5-Phospho-D-ribosyl)anthranilate. N-(5-Phospho-D-ribosyl)anthranilate + Diphosphate <=> Anthranilate + 5-Phospho-alpha-D-ribose 1-diphosphate (R01073, EC 2.4.2.18). Catalysed by anthranilate phosphoribosyltransferase: trpD (FBQ74_11145).
3. N-(5-Phospho-D-ribosyl)anthranilate <=> 1-(2-Carboxyphenylamino)-1-deoxy-D-ribulose 5-phosphate (R03509, EC 5.3.1.24). Catalysed by indole-3-glycerol phosphate synthase / phosphoribosylanthranilate isomerase: trpCF (FBQ74_11150).
4. 1-(2-Carboxyphenylamino)-1-deoxy-D-ribulose 5-phosphate <=> Indoleglycerol phosphate. 1-(2-Carboxyphenylamino)-1-deoxy-D-ribulose 5-phosphate <=> Indoleglycerol phosphate + CO2 + H2O (R03508, EC 4.1.1.48). Catalysed by indole-3-glycerol phosphate synthase / phosphoribosylanthranilate isomerase: trpCF.
5. Indoleglycerol phosphate <=> L-Tryptophan. L-Serine + Indoleglycerol phosphate <=> L-Tryptophan + D-Glyceraldehyde 3-phosphate + H2O (R02722, EC 4.2.1.20). Catalysed by tryptophan synthase alpha chain: trpA (FBQ74_11160); tryptophan synthase beta chain: trpB (FBQ74_11155).

Glyoxylate cycle (module M00012, complete in this genome)
1. Acetyl-CoA + Oxaloacetate <=> Citrate. Citrate + CoA <=> Acetyl-CoA + H2O + Oxaloacetate (R00351, EC 2.3.3.1, 2.3.3.5). Catalysed by citrate synthase: gltA (FBQ74_08810); 2-methylcitrate synthase: prpC (FBQ74_04100).
2. Citrate <=> cis-Aconitate. Citrate <=> cis-Aconitate + H2O (R01325, EC 4.2.1.3). Catalysed by aconitate hydratase: acnA (FBQ74_01470); aconitate hydratase 2 / 2-methylisocitrate dehydratase: acnB (FBQ74_14145).
3. cis-Aconitate <=> Isocitrate. Isocitrate <=> cis-Aconitate + H2O (R01900, EC 4.2.1.3). Catalysed by aconitate hydratase: acnA; aconitate hydratase 2 / 2-methylisocitrate dehydratase: acnB.
4. Isocitrate <=> Glyoxylate. Isocitrate <=> Succinate + Glyoxylate (R00479, EC 4.1.3.1). Catalysed by isocitrate/methylisocitrate lyase: FBQ74_05320.
5. Acetyl-CoA + Glyoxylate <=> (S)-Malate. (S)-Malate + CoA <=> Acetyl-CoA + H2O + Glyoxylate (R00472, EC 2.3.3.9). Catalysed by malate synthase: FBQ74_05310.
6. (S)-Malate <=> Oxaloacetate. (S)-Malate + NAD+ <=> Oxaloacetate + NADH + H+ (R00342, EC 1.1.1.37). Catalysed by malate dehydrogenase: mdh (FBQ74_02730).

Threonine biosynthesis, aspartate => homoserine => threonine (module M00018, complete in this genome)
1. L-Aspartate <=> 4-Phospho-L-aspartate. ATP + L-Aspartate <=> ADP + 4-Phospho-L-aspartate (R00480, EC 2.7.2.4). Catalysed by aspartate kinase: lysC (FBQ74_14135); bifunctional aspartokinase / homoserine dehydrogenase 1: thrA (FBQ74_04210).
2. 4-Phospho-L-aspartate <=> L-Aspartate 4-semialdehyde. L-Aspartate 4-semialdehyde + Orthophosphate + NADP+ <=> 4-Phospho-L-aspartate + NADPH + H+ (R02291, EC 1.2.1.11). Catalysed by aspartate-semialdehyde dehydrogenase: FBQ74_06520, asd (FBQ74_06695).
3. L-Aspartate 4-semialdehyde <=> L-Homoserine. L-Homoserine + NAD+ <=> L-Aspartate 4-semialdehyde + NADH + H+ (R01773, EC 1.1.1.3). Catalysed by bifunctional aspartokinase / homoserine dehydrogenase 1: thrA. Alternatively: L-Homoserine + NADP+ <=> L-Aspartate 4-semialdehyde + NADPH + H+ (R01775, EC 1.1.1.3). Catalysed by bifunctional aspartokinase / homoserine dehydrogenase 1: thrA.
4. L-Homoserine <=> O-Phospho-L-homoserine. ATP + L-Homoserine <=> ADP + O-Phospho-L-homoserine (R01771, EC 2.7.1.39). Catalysed by homoserine kinase: thrB (FBQ74_04215).
5. O-Phospho-L-homoserine <=> L-Threonine. O-Phospho-L-homoserine + H2O <=> L-Threonine + Orthophosphate (R01466, EC 4.2.3.1). Catalysed by threonine synthase: thrC (FBQ74_04220).

Leucine biosynthesis, 2-oxoisovalerate => 2-oxoisocaproate (module M00432, complete in this genome)
1. 3-Methyl-2-oxobutanoic acid + Acetyl-CoA <=> alpha-Isopropylmalate. alpha-Isopropylmalate + CoA <=> Acetyl-CoA + 3-Methyl-2-oxobutanoic acid + H2O (R01213, EC 2.3.3.13). Catalysed by 2-isopropylmalate synthase: leuA (FBQ74_13325).
2. alpha-Isopropylmalate <=> (2R,3S)-3-Isopropylmalate. alpha-Isopropylmalate <=> 2-Isopropylmaleate + H2O (R03968, EC 4.2.1.33). Catalysed by 3-isopropylmalate/(R)-2-methylmalate dehydratase large subunit: leuC (FBQ74_13335); 3-isopropylmalate/(R)-2-methylmalate dehydratase small subunit: leuD (FBQ74_13340). Then: (2R,3S)-3-Isopropylmalate <=> 2-Isopropylmaleate + H2O (R04001, EC 4.2.1.33). Catalysed by 3-isopropylmalate/(R)-2-methylmalate dehydratase large subunit: leuC; 3-isopropylmalate/(R)-2-methylmalate dehydratase small subunit: leuD.
3. (2R,3S)-3-Isopropylmalate => 4-Methyl-2-oxopentanoate. (2R,3S)-3-Isopropylmalate + NAD+ <=> (2S)-2-Isopropyl-3-oxosuccinate + NADH + H+ (R04426, EC 1.1.1.85). Catalysed by 3-isopropylmalate dehydrogenase: leuB (FBQ74_13330). Then: 4-Methyl-2-oxopentanoate + CO2 <=> (2S)-2-Isopropyl-3-oxosuccinate (R01652). Non-enzymatic.

dTDP-L-Rha biosynthesis, Glc-1P => dTDP-L-Rha (module M00793, complete in this genome)
1. D-Glucose 1-phosphate <=> dTDP-glucose. dTTP + D-Glucose 1-phosphate <=> Diphosphate + dTDP-glucose (R02328, EC 2.7.7.24). Catalysed by glucose-1-phosphate thymidylyltransferase: rfbA (FBQ74_02480).
2. dTDP-glucose <=> dTDP-4-oxo-6-deoxy-D-glucose. dTDP-glucose <=> dTDP-4-oxo-6-deoxy-D-glucose + H2O (R06513, EC 4.2.1.46). Catalysed by dTDP-glucose 4,6-dehydratase: rfbB (FBQ74_02495).
3. dTDP-4-oxo-6-deoxy-D-glucose <=> dTDP-4-dehydro-beta-L-rhamnose (R06514, EC 5.1.3.13). Catalysed by dTDP-4-dehydrorhamnose 3,5-epimerase: rfbC (FBQ74_02485).
4. dTDP-4-dehydro-beta-L-rhamnose <=> dTDP-L-rhamnose. dTDP-L-rhamnose + NADP+ <=> dTDP-4-dehydro-beta-L-rhamnose + NADPH + H+ (R02777, EC 1.1.1.133). Catalysed by dTDP-4-dehydrorhamnose reductase: rfbD (FBQ74_02490).

Cysteine biosynthesis, serine => cysteine (module M00021, complete in this genome)
1. L-Serine <=> O-Acetyl-L-serine. L-Serine + Acetyl-CoA <=> O-Acetyl-L-serine + CoA (R00586, EC 2.3.1.30). Catalysed by serine O-acetyltransferase: cysE (FBQ74_00840), cysE (FBQ74_05420).
2. O-Acetyl-L-serine + Hydrogen sulfide <=> L-Cysteine. O-Acetyl-L-serine + Hydrogen sulfide <=> L-Cysteine + Acetate (R00897, EC 2.5.1.47). Catalysed by cysteine synthase: FBQ74_02240, cysK (FBQ74_09220).

C5 isoprenoid biosynthesis, non-mevalonate pathway (module M00096, partly present)
1. D-Glyceraldehyde 3-phosphate + Pyruvate <=> 1-Deoxy-D-xylulose 5-phosphate. Pyruvate + D-Glyceraldehyde 3-phosphate <=> 1-Deoxy-D-xylulose 5-phosphate + CO2 (R05636, EC 2.2.1.7). Catalysed by 1-deoxy-D-xylulose-5-phosphate synthase: FBQ74_05900.
2. 1-Deoxy-D-xylulose 5-phosphate <=> 2-C-Methyl-D-erythritol 4-phosphate. 2-C-Methyl-D-erythritol 4-phosphate + NADP+ <=> 1-Deoxy-D-xylulose 5-phosphate + NADPH + H+ (R05688, EC 1.1.1.267). Catalysed by 1-deoxy-D-xylulose-5-phosphate reductoisomerase: FBQ74_12915.
3. 2-C-Methyl-D-erythritol 4-phosphate <=> 4-(Cytidine 5'-diphospho)-2-C-methyl-D-erythritol. 2-C-Methyl-D-erythritol 4-phosphate + CTP <=> 4-(Cytidine 5'-diphospho)-2-C-methyl-D-erythritol + Diphosphate (R05633, EC 2.7.7.60). Catalysed by 2-C-methyl-D-erythritol 4-phosphate cytidylyltransferase: ispD (FBQ74_14755).
4. 4-(Cytidine 5'-diphospho)-2-C-methyl-D-erythritol <=> 2-Phospho-4-(cytidine 5'-diphospho)-2-C-methyl-D-erythritol. 4-(Cytidine 5'-diphospho)-2-C-methyl-D-erythritol + ATP <=> 2-Phospho-4-(cytidine 5'-diphospho)-2-C-methyl-D-erythritol + ADP (R05634, EC 2.7.1.148). Catalysed by 4-diphosphocytidyl-2-C-methyl-D-erythritol kinase: ispE (FBQ74_10705).
5. 2-Phospho-4-(cytidine 5'-diphospho)-2-C-methyl-D-erythritol <=> 2-C-Methyl-D-erythritol 2,4-cyclodiphosphate. 2-Phospho-4-(cytidine 5'-diphospho)-2-C-methyl-D-erythritol <=> 2-C-Methyl-D-erythritol 2,4-cyclodiphosphate + CMP (R05637, EC 4.6.1.12). Catalysed by 2-C-methyl-D-erythritol 2,4-cyclodiphosphate synthase: ispF (FBQ74_14760).
6. 2-C-Methyl-D-erythritol 2,4-cyclodiphosphate <=> 1-Hydroxy-2-methyl-2-butenyl 4-diphosphate. 2-C-Methyl-D-erythritol 2,4-cyclodiphosphate + 2 Reduced ferredoxin <=> 1-Hydroxy-2-methyl-2-butenyl 4-diphosphate + H2O + 2 Oxidized ferredoxin (R08689, EC 1.17.7.1). Catalysed by (E)-4-hydroxy-3-methylbut-2-enyl-diphosphate synthase: ispG (FBQ74_05490). Alternatively: 1-Hydroxy-2-methyl-2-butenyl 4-diphosphate + H2O + Oxidized flavodoxin <=> 2-C-Methyl-D-erythritol 2,4-cyclodiphosphate + Reduced flavodoxin (R10859, EC 1.17.7.3). Catalysed by (E)-4-hydroxy-3-methylbut-2-enyl-diphosphate synthase: ispG.
